Supplementary_file_1_iZM516 (AaroncrowAries/etiZM564), a genome-scale metabolic model of Zymomonas mobilis subsp. mobilis ZM4 = ATCC 31821: subsystems with one or two reactions
The model file names no subsystems; reactions are grouped by the subsystem or pathway that their identifiers have in BiGG, VMH, KEGG or MetaCyc, so a group may be only a fragment of its pathway.

(aminomethyl)phosphonate degradation
- H2O + PPi => 2 Phosphate + H+ in the cytosol. diphosphate phosphohydrolase (EC 3.6.1.1), encoded by ppa [ZMO1_ZMO1507] or ppx1 [ZMO1_ZMO0403].

2'-deoxymugineic acid phytosiderophore biosynthesis
- 3 S-Adenosyl-L-methionine <=> 4 H+ + 3 5-Methylthioadenosine + Nicotianamine in the cytosol. S adenosyl L methionine S adenosyl L methionine 3 amino 3 carboxypropyltransferase (EC 2.5.1.43), encoded by cysZ [ZMO1_ZMO0821] or cysK [ZMO1_ZMO0748].

pyruvate fermentation to acetate and lactate I
- NAD + CoA + Pyruvate => NADH + CO2 + Acetyl-CoA in the cytosol. pyruvate:NAD+ 2-oxidoreductase (CoA-acetylating) (EC 1.2.1.104), encoded by pdhB [ZMO1_ZMO1605] and pdhA [ZMO1_ZMO1606] and pdhC [ZMO1_ZMO0510].

pyruvate fermentation to ethanol II
- Pyruvate + H+ => CO2 + Acetaldehyde in the cytosol. pyruvate carboxy lyase acetaldehyde forming (EC 4.1.1.1), encoded by pdc [ZMO1_ZMO1360].

superoxide radicals degradation
- 2 H+ + 2 O2- => O2 + H2O2 in the cytosol. Superoxide:superoxide oxidoreductase (EC 1.15.1.1), encoded by sod [ZMO1_ZMO1060].

Galactose metabolism
- UDP-glucose <=> UDP-galactose in the cytosol. UDPglucose 4-epimerase (EC 5.1.3.2), no gene assigned.
- 2-Dehydro-3-deoxy-D-galactonate 6-phosphate <=> Pyruvate + g3p_c in the cytosol. 2 dehydro 3 deoxy D galactonate 6 phosphate D glyceraldehyde 3 phosphate lyase pyruvate forming (EC 4.1.2.21, 4.1.2.55), encoded by ZMO1_ZMO1059.

Other Amino Acid Metabolism
- H2O + ad_c => NH3 + ac_c in the cytosol. Acetamide amidohydrolase (EC 3.5.1.4), encoded by ZMO1_ZMO1370.

Carbon fixation pathways in prokaryotes
- (3S)-Citryl-CoA => Acetyl-CoA + Oxaloacetate in the cytosol. 3S citryl CoA oxaloacetate lyase acetyl CoA forming (EC 4.1.3.34), encoded by pabC [ZMO1_ZMO0115] or ZMO1_ZMO0343.

D-Alanine metabolism
- L-Alanine <=> D-Alanine in the cytosol. alanine racemase (EC 5.1.1.1), encoded by alr [ZMO1_ZMO1592] or racX [ZMO1_ZMO0371] or asr [ZMO1_ZMO1158].
- ATP + 2 D-Alanine => ADP + Phosphate + H+ + Ala-Ala in the cytosol. D-AlanineD-Alanine ligase (ADP-forming) (EC 6.3.2.4), encoded by ddl [ZMO1_ZMO0834].

superpathway of chorismate metabolism
- H2O + GTP => Formate + 2 H+ + 7,8-Dihydroneopterin 3'-triphosphate in the cytosol. GTP 7,8-8,9-dihydrolase (EC 3.5.4.16), encoded by folE [ZMO1_ZMO1229].

Redox Metabolism
- H2O2 + Methanol => 2 H2O + Formaldehyde in the cytosol. methanol hydrogen peroxide oxidoreductase (EC 1.11.1.6), encoded by katE [ZMO1_ZMO0918].

Alternate Carbon Metabolism
- NAD + D-mannitol-1-phosphate <=> NADH + H+ + D-fructose-6-phosphate in the cytosol. D-Mannitol-1-phosphate:NAD+ 5-oxidoreductase (EC 1.1.1.17), encoded by mtlD [ZMO1_ZMO1449] or mtlD [ZMO1_ZMO1449].

pentose phosphate pathway (oxidative branch) I
- NADP + D-glucose-6-phosphate <=> NADPH + H+ + 6-phospho-D-glucono-1-5-lactone in the cytosol. D glucose 6 phosphate NADP plus 1 oxidoreductase (EC 1.1.1.49), encoded by zwf [ZMO1_ZMO0367].

Sulfur metabolism
- 3-phosphoadenylylsulfate + trdrd => pap_c + H+ + Sulfite + trdox in the cytosol. adenosine 3 5 bisphosphate sulfite oxidized thioredoxin oxidoreductase 3 phosphoadenosine 5 phosphosulfate forming (EC 1.8.4.8), encoded by cysH [ZMO1_ZMO0007].
- 3 NADPH + 4 H+ + Sulfite => 3 H2O + 3 NADP + H2S in the cytosol. hydrogen-sulfide:NADP+ oxidoreductase (EC 1.8.1.2), encoded by cysJ [ZMO1_ZMO0009] and cysI [ZMO1_ZMO0008].

sorbitol biosynthesis II
- D-Glucose + fru_p => Gluconolactone + Sorbitol in the periplasm. D-Glucose:D-fructose oxidoreductase (EC 1.1.99.28), encoded by gfo [ZMO1_ZMO0689].

pyruvate fermentation to opines
- H2O + NAD + beta-Alanopine <=> NADH + Pyruvate + H+ + beta-Alanine in the cytosol. N D 1 carboxyethyl beta alanine NAD plus oxidoreductase beta alanine forming (EC 1.5.1.26), encoded by dhfrIII [ZMO1_ZMO0321].

Glycerolipid metabolism
- NAD + Glycerol <=> NADH + H+ + D-Glyceraldehyde in the cytosol. Glycerol:NAD+ oxidoreductase (EC 1.1.1.-, 1.1.1.1, 1.1.1.21), encoded by ZMO1_ZMOp33x021 or adhB [ZMO1_ZMO1596] or adhA [ZMO1_ZMO1236].

Carbon fixation in photosynthetic organisms
- D-fructose-6-phosphate + g3p_c <=> D-Xylulose5-phosphate + D-Erythrose4-phosphate in the cytosol. D Fructose 6 phosphate D glyceraldehyde 3 phosphate glycolaldehyde transferase (EC 2.2.1.1), encoded by tklB [ZMO1_ZMO0176].
- Sedoheptulose 1,7-bisphosphate <=> Glycerone-phosphate + D-Erythrose4-phosphate in the cytosol. Sedoheptulose 1,7-bisphosphate D-glyceraldehyde-3-phosphate-lyase (EC 4.1.2.13), encoded by fbaB [ZMO1_ZMO0179].

superpathway of (Kdo)2-lipid A biosynthesis
- D-Arabinose5-phosphate <=> D-Ribulose5-phosphate in the cytosol. D arabinose 5 phosphate aldose ketose isomerase (EC 5.3.1.13), encoded by ZMO1_ZMO1530.

L-leucine degradation I
- NAD + CoA + 4MOP => NADH + CO2 + Isovaleryl-CoA in the cytosol. 4 methyl 2 oxopentanoate NAD plus oxidoreductase CoA mehtylpropanoylating (EC 1.2.1.25), no gene assigned.

Taurine and hypotaurine metabolism
- H+ + L-Cysteate => CO2 + Taurine in the cytosol. 3 Sulfo L alanine carboxy lyase taurine forming (EC 4.1.1.29), encoded by lysA1 [ZMO1_ZMO1020].

Synthesis and degradation of ketone bodies
- H2O + Acetyl-CoA + Acetoacetyl-CoA => CoA + H+ + HMG-CoA in the cytosol. acetyl CoA acetoacetyl CoA C acetyltransferase thioester hydrolysing carboxymethyl forming (EC 2.3.3.10), encoded by nifV [ZMO1_ZMO1835].

Retinol metabolism
- NAD + Retinol <=> NADH + H+ + Retinal in the cytosol. Retinol:NAD+ oxidoreductase (EC 1.1.1.105), encoded by adhA [ZMO1_ZMO1236] or adhB [ZMO1_ZMO1596] or ZMO1_ZMOp33x021.

superpathway of purines degradation in plants
- H2O + H+ + Guanosine <=> NH3 + Xanthosine in the cytosol. Guanosine aminohydrolase (EC 3.5.4.15), encoded by hisI [ZMO1_ZMO1178].

Caprolactam degradation
- H2O + O2 + Cyclohexanamine => NH3 + H2O2 + Cyclohexanone in the cytosol. Cyclohexylamine:oxygen oxidoreductase (deaminating) (EC 1.4.3.12), encoded by nadB [ZMO1_ZMO0144].

L-lysine biosynthesis I
- Pyruvate + L-Aspartate4-semialdehyde => 2 H2O + H+ + Dihydrodipicolinate in the cytosol. L-Aspartate-4-semialdehyde hydro-lyase (adding pyruvate and (EC 4.3.3.7), encoded by dapA1 [ZMO1_ZMO0720] or dapA2 [ZMO1_ZMO1853].

Butanoate metabolism
- ACTN <=> (S)-Acetoin in the cytosol. Acetoin racemase (EC 5.1.2.4), encoded by rpe [ZMO1_ZMO0018].

Benzoate degradation
- H+ + 4-Carboxymuconolactone => CO2 + 3-oxoadipate-enol-lactone in the cytosol. 4-Carboxymuconolactone carboxy-lyase (EC 4.1.1.44), encoded by ZMO1_ZMOp33x017.
- H2O + 3-oxoadipate-enol-lactone => H+ + 3-Oxoadipate in the cytosol. 4-Carboxymethylbut-3-en-4-olide enol-lactonohydrolase (EC 3.1.1.24), encoded by pcaD [ZMO1_ZMO0053].

Biosynthesis of siderophore group nonribosomal peptides
- H2O + Isochorismate => Pyruvate + 2,3-Dihydroxy-2,3-dihydrobenzoate in the cytosol. Isochorismate pyruvate-hydrolase (EC 3.3.2.1), encoded by dhbB [ZMO1_ZMO0758] or ZMO1_ZMO1840.

L-cysteine degradation III
- HCN + Mercaptopyruvate <=> Pyruvate + H+ + Thiocyanate in the cytosol. 3-mercaptopyruvate:cyanide sulfurtransferase (EC 2.8.1.2), encoded by sseA [ZMO1_ZMO1460] or bioB [ZMO1_ZMO0094].

L-isoleucine degradation I
- NAD + CoA + 3MOP => NADH + CO2 + 2-Methylbutyryl-CoA in the cytosol. S 3 methyl 2 oxopentanoate NAD plus 2 oxidoreductase CoA methylbutanoylating (EC 1.2.1.25), no gene assigned.

Central Metabolism
- ATP + H+ + DPG <=> ADP + Phosphate + cDPG in the cytosol. cyclic 2,3-diphosphoglycerate synthase (EC 4.6.1.-), encoded by ispDF [ZMO1_ZMO1128].

Sphingolipid metabolism
- H2O + LacCer => beta D-Galactose + Glucocerebroside in the cytosol. beta-D-Galactosyl-1,4-beta-D-glucosylceramide galactohydrolase (EC 3.2.1.23), encoded by bga [ZMO1_ZMO0904].
- H2O + LacCer => Galactose + Glucocerebroside in the cytosol. beta-D-Galactosyl-1,4-beta-D-glucosylceramide galactohydrolase (EC 3.2.1.23), encoded by bga [ZMO1_ZMO0904].

superpathway of phospholipid biosynthesis II (plants)
- CTP + N-Methylethanolamine phosphate => PPi + CDP-N-methylethanolamine in the cytosol. CTP:N-methylethanolamine-phosphate cytidylyltransferase (EC 2.7.7.57), encoded by ZMO1_ZMO0353 or ispDF [ZMO1_ZMO1128].

Flavone and flavonol biosynthesis
- S-Adenosyl-L-methionine + Apigenin <=> S-Adenosyl-homocysteine + H+ + Acacetin in the cytosol. S Adenosyl L methionine 5 7 4 trihydroxyflavone 4 O methyltransferase (EC 2.1.1.75), encoded by cfa [ZMO1_ZMO1033].
- UDP-apiose + Cosmetin <=> UDP + Apiin in the cytosol. UDP apiose apigenin 7 O beta D glucoside 2 O beta D apiofuranosyltransferase (EC 2.4.2.25), encoded by tgt [ZMO1_ZMO0363].

Cyanoamino acid metabolism
- H2O + gamma-Glutamyl-beta-cyanoalanine => L-Glutamate + L-3-Cyanoalanine in the cytosol. (5-Glutamyl)-peptide:amino-acid 5-glutamyltransferase (EC 2.3.2.2), encoded by ggt [ZMO1_ZMO1388].
- (Z)-Phenylacetaldehyde oxime <=> H2O + Benzyl cyanide in the cytosol. (Z)-phenylacetaldehyde-oxime hydro-lyase (EC 4.99.1.7), encoded by alr [ZMO1_ZMO1592].

Indole alkaloid biosynthesis
- S-Adenosyl-L-methionine + 16-Methoxy-2,3-dihydro-3-hydroxytabersonine <=> S-Adenosyl-homocysteine + H+ + Deacetoxyvindoline in the cytosol. S Adenosyl L methionine 16 methoxy 2 3 dihydro 3 hydroxytabersonine N methyltransferase (EC 2.1.1.99), encoded by panB2 [ZMO1_ZMO1970] or panB1 [ZMO1_ZMO1952].

Phosphonate and phosphinate metabolism
- CTP + Ciliatine => PPi + H+ + CMPciliatine in the cytosol. CTP:ethanolamine-phosphate cytidylyltransferase (EC 2.7.7.14), encoded by nadD [ZMO1_ZMO1662].
- H2O2 + Ciliatine <=> Phosphate + H+ + Aminoethanol in the cytosol. rxn02962 (EC 4.99.1.-), encoded by cysG1 [ZMO1_ZMO0006] or cysG2 [ZMO1_ZMO1271].

lactose degradation II
- H2O + 3-Ketolactose => beta-D-Glucose + 3-Keto-beta-D-galactose in the cytosol. 3-Ketolactose galactohydrolase (EC 3.2.1.23), encoded by bga [ZMO1_ZMO0904].

Peptidoglycan Metabolism
- ATP + NH3 + Undecaprenyl-diphospho-N-acetylmuramoyl-(N-acetylglucosamine)-L-alanyl-D-glutamyl-L-lysyl-D-alanyl-D-alanine => ADP + Phosphate + H+ + Undecaprenyl-diphospho-N-acetylmuramoyl-(N-acetylglucosamine)-L-alanyl-D-glutaminyl-L-lysyl-D-alanyl-D-alanine in the cytosol. Undecaprenyl-diphospho-N-acetylmuramoyl-(N-acetylglucosamine)- (EC 6.3.1.2), encoded by glnA [ZMO1_ZMO0493].

Clavulanic acid biosynthesis
- L-Arginine + g3p_c <=> Phosphate + H+ + L-N2-(2-Carboxyethyl)arginine in the cytosol. rxn03762 (EC 2.5.1.66), encoded by murA [ZMO1_ZMO1724].

Styrene degradation
- H2O + Acrylamide => NH3 + Acrylate in the cytosol. AMID5 (EC 3.5.1.4), encoded by ZMO1_ZMO1370.

rubber biosynthesis
- Isopentenyldiphosphate + Farnesyldiphosphate => PPi + H+ + trans,trans,cis-Geranylgeranyl diphosphate in the cytosol. Farnesyl diphosphate Isopentenyl diphosphate farnesyl cistransferase (EC 2.5.1.-), encoded by uppS [ZMO1_ZMO1152].

Atrazine degradation
- H2O + Biuret => NH3 + Allophanate in the cytosol. biuret amidohydrolase (EC 3.5.1.84), encoded by defA [ZMO1_ZMO0813].

Ascorbate and aldarate metabolism
- D-Mucic acid => H2O + 5-Dehydro-4-deoxy-D-glucarate in the cytosol. galactarate hydro lyase 5 dehydro 4 deoxy D glucarate forming (EC 4.2.1.42), encoded by ZMO1_ZMO0941.

Teichoic acid biosynthesis
- Isopentenyldiphosphate + all-trans-Hexaprenyl diphosphate => PPi + H+ + all-trans-Heptaprenyl diphosphate in the cytosol. trans-hexaprenyltranstransferase (EC 2.5.1.-, 2.5.1.30), encoded by ispA2 [ZMO1_ZMO0855].

Polycyclic aromatic hydrocarbon degradation
- H2O + NAD + o-Formylbenzoic acid <=> NADH + 2 H+ + Phthalate in the cytosol. 2 formylbenzoate NAD plus oxidoreductase (EC 1.2.1.78), encoded by asd [ZMO1_ZMO1407].
- H2O + NAD + 1-Hydroxy-2-naphthaldehyde <=> NADH + 2 H+ + 1-Hydroxy-2-naphthoate in the cytosol. rxn03921 (EC 1.2.1.-), encoded by asd [ZMO1_ZMO1407].

Glycine and Serine Metabolism
- NADP + L-Serine <=> NADPH + H+ + 2-Aminomalonate semialdehyde in the cytosol. L-serine:NADP+ 3-oxidoreductase (EC 1.1.1.276), encoded by sdh [ZMO1_ZMO0226].

Limonene and pinene degradation
- H2O + NAD + cis-2-Methyl-5-isopropylhexa-2,5-dienal <=> NADH + 2 H+ + cis-2-Methyl-5-isopropylhexa-2,5-dienoic acid in the cytosol. cis-2-Methyl-5-isopropylhexa-2,5-dienal dehydrogenase (EC 1.2.1.-), encoded by asd [ZMO1_ZMO1407].
- H2O + NAD + trans-2-Methyl-5-isopropylhexa-2,5-dienal <=> NADH + 2 H+ + trans-2-Methyl-5-isopropylhexa-2,5-dienoic acid in the cytosol. trans-2-Methyl-5-isopropylhexa-2,5-dienal dehydrogenase (EC 1.2.1.-), encoded by asd [ZMO1_ZMO1407].

L-lysine biosynthesis V
- NADPH + H+ + N2-Acetyl-L-aminoadipyl-delta-phosphate => NADP + Phosphate + N2-Acetyl-L-aminoadipate semialdehyde in the cytosol. rxn04658 (EC 1.2.1.103), encoded by asd [ZMO1_ZMO1407].

adenosylcobalamin biosynthesis II (aerobic)
- S-Adenosyl-L-methionine + UroporphyrinogenIII <=> S-Adenosyl-homocysteine + H+ + Precorrin 1 in the cytosol. S-adenosyl-L-methionine:uroporphyrinogen-III C-methyltransferase (EC 2.1.1.107), encoded by cysG1 [ZMO1_ZMO0006] or cysG2 [ZMO1_ZMO1271].
- S-Adenosyl-L-methionine + Precorrin 1 <=> S-Adenosyl-homocysteine + Precorrin 2 in the cytosol. S-adenosyl-L-methionine:precorrin-1 C-methyltransferase (EC 2.1.1.107), encoded by cysG1 [ZMO1_ZMO0006] or cysG2 [ZMO1_ZMO1271].

ophiobolin F biosynthesis
- Isopentenyldiphosphate + Geranylgeranyl diphosphate => PPi + H+ + pendp in the cytosol. geranylgeranyl diphosphate isopentenyl diphosphate transtransferase (EC 2.5.1.81), encoded by ispA2 [ZMO1_ZMO0855].

Lipids
- NADH + H+ + (2E)-Hexadecenoyl-CoA => NAD + Palmitoyl-CoA in the cytosol. acyl-CoA dehydrogenase (hexadecanoyl-CoA), encoded by ZMO1_ZMO0485.

Cysteine Metabolism
- H2S2O3 + O-Acetyl-L-serine + trdrd => ac_c + H+ + Sulfite + L-Cysteine + trdox in the cytosol. O3 acetyl L serine thiosulfate 2 amino 2 carboxyethyltransferase reducing L cysteine forming (EC 2.5.1.47, 2.5.1.49), encoded by cysZ [ZMO1_ZMO0821] or cysK [ZMO1_ZMO0748].
- H2O + ATP + GTP + Sulfate => Phosphate + PPi + GDP + H+ + APS in the cytosol. Sulfate adenyltransferase, encoded by cysD [ZMO1_ZMO0005] and cysN [ZMO1_ZMO0004].

long-chain fatty acid activation
- ATP + CoA + Myristic acid => PPi + AMP + H+ + Myristoyl-CoA in the cytosol. acyl coenzyme A ligase (EC 6.2.1.3), no gene assigned.

Glycosphingolipid biosynthesis - ganglio series
- CMP-N-acetylneuraminate + GM3 <=> CMP + H+ + GD3 in the cytosol. CMP N acetylneuraminate alpha N acetylneuraminyl 2 3 beta D galactoside alpha 2 8 N acetylneuraminyltransferase (EC 2.4.99.8), encoded by ispA2 [ZMO1_ZMO0855].
- H2O + GM1 => Galactose + GM2 in the cytosol. D Galactosyl N acetyl D galactosaminyl N acetylneuraminyl D galactosyl D glucosylceramide galactohydrolase (EC 3.2.1.23), encoded by bga [ZMO1_ZMO0904].

Penicillin and cephalosporin biosynthesis
- H2O + Penam => H+ + Penicilloic acid in the cytosol. Penicillin hydrolase (EC 3.5.2.6), encoded by ZMO1_ZMO0103 or blaP [ZMO1_ZMO1967].

Zeatin biosynthesis
- ATP + DMAPP => PPi + H+ + Isopentenyl-ATP in the cytosol. 2-Isopentenyl-diphosphate:ATP delta2-isopentenyltransferase (EC 2.5.1.112), encoded by folP [ZMO1_ZMO1006].
- ADP + DMAPP <=> PPi + H+ + Isopentenyl-ADP in the cytosol. 2-Isopentenyl-diphosphate:ADP delta2-isopentenyltransferase (EC 2.5.1.112), encoded by folP [ZMO1_ZMO1006].

heptadecane biosynthesis
- ATP + ocdca + ACP => PPi + AMP + Octadecanoyl-ACP + H+ in the cytosol. acyl-[acyl-carrier-protein] synthetase  (n-C18:0) (EC 6.2.1.20), no gene assigned.

NAD de novo biosynthesis IV (anaerobic)
- L-Aspartate + Fumarate => Succinate + Iminoaspartate in the cytosol. L-aspartate oxidase (EC 1.5.99.-), encoded by nadB [ZMO1_ZMO0144].

C4 photosynthetic carbon assimilation cycle, NAD-ME type
- L-Aspartate [extracellular space] <=> L-Aspartate [periplasm]. L-aspartate transport via diffusion (extracellular to periplasm), no gene assigned.

ATP biosynthesis
- ADP [cytosol] + Phosphate [cytosol] + 4 H+ [periplasm] <=> H2O [cytosol] + ATP [cytosol] + 3 H+ [cytosol]. ATP synthase (four protons for one ATP) (periplasm) (EC 3.6.3.14, 7.1.2.2), encoded by atpD [ZMO1_ZMO0241] and atpC [ZMO1_ZMO0242] and ZMO1_ZMO2005 and atpA [ZMO1_ZMO0239] and atpH [ZMO1_ZMO0238] and atpG1 [ZMO1_ZMO0240] and atpF [ZMO1_ZMO0671] and atpG2 [ZMO1_ZMO0669] and atpE [ZMO1_ZMO0668] and atpB [ZMO1_ZMO0667].

Secondary transporters
- Ca2+ [cytosol] + Na+ [periplasm] <=> Ca2+ [periplasm] + Na+ [cytosol]. calcium / sodium antiporter (1:1), encoded by ZMO1_ZMO0866.

superpathway of fatty acid biosynthesis II (plant)
- NADH + H+ + (2E)-Hexadecenoyl-[acp] => NAD + Palmitoyl-ACP in the cytosol. trans hexadecenoyl-[acp] reductase (EC 1.3.1.9), encoded by fabI [ZMO1_ZMO1692].

palmitate biosynthesis I (animals and fungi)
- NADPH + H+ + (2E)-Hexadecenoyl-[acp] => NADP + Palmitoyl-ACP in the cytosol. trans hexadecenoyl-[acp] reductase (NADPH, B-specific) (EC 1.3.1.10, 1.3.1.39), encoded by fabI [ZMO1_ZMO1692].

sporopollenin precursors biosynthesis
- H2O + Lauroyl-CoA => CoA + H+ + ddca in the cytosol. fatty-acid-CoA thioesterase (dodecanoate) (EC 3.1.2.2), no gene assigned.

Biosynthesis of unsaturated fatty acids
- H2O + strcoa => CoA + H+ + ocdca in the cytosol. fatty-acid-CoA thioesterase (octadecanoate) (EC 3.1.2.2), no gene assigned.

1,3-propanediol biosynthesis (engineered)
- D-Glucose [periplasm] => D-Glucose [cytosol]. D-glucose transport in via proton symport (periplasm), encoded by glf [ZMO1_ZMO0366].

Transport, Mitochondrial
- L-Glutamate [periplasm] <=> L-Glutamate [extracellular space]. L-glutamate transport via diffusion (extracellular to periplasm), no gene assigned.

Lipid A-core biosynthesis (E. coli K-12)
- kdo2-lipid a + ADP-L-glycero-D-manno-heptose => ADP + heptosyl-kdo2-lipidA in the cytosol. heptosyltransferase I (LPS core synthesis) (EC 2.4.-.-), no gene assigned.
- ADP-L-glycero-D-manno-heptose + heptosyl-kdo2-lipidA => ADP + heptosyl-heptosyl-kdo2-lipidA in the cytosol. heptosyltransferase II (LPS core synthesis) (EC 2.4.1.-), no gene assigned.

sulfoquinovose degradation V
- Isethionate [periplasm] <=> Isethionate [extracellular space]. isethionate transport via diffusion (extracellular to periplasm), no gene assigned.

molybdenum cofactor biosynthesis
- H2O [cytosol] + ATP [cytosol] + Molybdate [periplasm] => ADP [cytosol] + Phosphate [cytosol] + H+ [cytosol] + Molybdate [cytosol]. molybdate transport via ABC system (periplasm) (EC 3.6.3.29, 3.A.1.8.-), no gene assigned.

Nucleotide Salvage Pathway
- H2O + dATP => PPi + 2 H+ + dAMP in the cytosol. Nucleoside triphosphate pyrophosphorylase (datp) (EC 3.6.1.-), encoded by mazG [ZMO1_ZMO1095].
- H2O + TTP => PPi + 2 H+ + dTMP in the cytosol. Nucleoside triphosphate pyrophosphorylase (dttp) (EC 3.6.1.-), encoded by mazG [ZMO1_ZMO1095].

Transport of unknown mechanism
- Phosphate [periplasm] <=> Phosphate [extracellular space]. phosphate transport via diffusion (extracellular to periplasm), no gene assigned.

Respiration
- ATP + Phosphate => ADP + PPi in the cytosol. polyphosphate kinase (EC 2.7.4.1), encoded by ppk [ZMO1_ZMO0712].

pyruvate fermentation to hexanol (engineered)
- NADH + H+ + (2E)-Hexenoyl-CoA => NAD + Hexanoyl-CoA in the cytosol. trans 2 hexenoyl CoA reductase NAD plus (EC 1.3.1.44), encoded by ZMO1_ZMO0485.

Nucleotide Metabolism
- AMP + H+ + Triphosphate <=> ADP + PPi in the cytosol. adenylate kinase (Inorganic triphosphate), encoded by adk [ZMO1_ZMO0538].

superpathway of phospholipid biosynthesis I (bacteria)
- Glycerol-3-phosphate + strcoa => CoA + 1-octadecanoyl-sn-glycerol 3-phosphate in the cytosol. acyl CoA sn glycerol 3 phosphate 1 O acyltransferase (EC 2.3.1.15), encoded by plsY [ZMO1_ZMO1195] and plsX [ZMO1_ZMO1900].

Fatty acid synthesis
- 16 NADPH + 23 H+ + Acetoacetyl-ACP + 7 Malonyl-acyl-carrierprotein- => 8 H2O + 16 NADP + 7 CO2 + 7 ACP + Octadecanoyl-ACP in the cytosol. Fatty acid biosynthesis n C18 0, no gene assigned.

Fluorobenzoate degradation
- GSH + R-CN <=> HCN + R-S-Glutathione in the cytosol. nitrile glutathione R transferase (EC 1.14.13.50, 2.5.1.18, 2.7.1.59), encoded by hpnC [ZMO1_ZMO0869].

pyruvate fermentation to acetoin III
- Pyruvate + H+ + Acetaldehyde => CO2 + ACTN in the cytosol. pyruvate decarboxylase (acetoin-forming), encoded by pdc [ZMO1_ZMO1360].

Chloroalkane and chloroalkene degradation
- NAD + trans-3-Chloro-2-propene-1-ol <=> NADH + H+ + 3-Chloroallyl aldehyde in the cytosol. trans-3-Chloro-2-propene-1-ol:NAD+ oxidoreductase (EC 1.1.1.1), encoded by ZMO1_ZMOp33x021 or adhA [ZMO1_ZMO1236] or adhB [ZMO1_ZMO1596].
- NAD + cis-3-Chloro-2-propene-1-ol <=> NADH + H+ + cis-3-Chloroallyl aldehyde in the cytosol. cis-3-Chloro-2-propene-1-ol:NAD+ oxidoreductase (EC 1.1.1.1), encoded by ZMO1_ZMOp33x021 or adhB [ZMO1_ZMO1596] or adhA [ZMO1_ZMO1236].

sophoraflavanone G biosynthesis
- DMAPP + Leachianone G <=> PPi + H+ + Sophoraflavanone G in the cytosol. dimethylallyl-diphosphate:leachianone-G 2''-dimethylallyltransferase (EC 2.5.1.71), encoded by miaA [ZMO1_ZMO1138].

Polyketide sugar unit biosynthesis
- dTDP-4-amino-4,6-dideoxy-D-glucose <=> NH3 + dTDP-3-oxo-4,6-dideoxy-D-glucose in the cytosol. dTDP-4-amino-4,6-dideoxy-D-glucose ammonia-lyase(dTDP-3-oxo-4,6-dideoxy-D-glucose-forming) (EC 4.3.1.-), encoded by ZMO1_ZMO1975.

L-asparagine degradation I
- H2O + L-Asparagine => NH3 + L-Aspartate in the periplasm. L-asparaginase (EC 3.5.1.1), encoded by ansA [ZMO1_ZMO1683].

L-citrulline biosynthesis
- H2O + L-Glutamine => NH3 + L-Glutamate in the periplasm. glutaminase (EC 3.5.1.2, 3.5.1.38, 6.3.5.4), encoded by ansA [ZMO1_ZMO1683].

indole-3-acetate biosynthesis V (bacteria and fungi)
- 2 H2O + 3-Indoleacetonitrile <=> NH3 + Indoleacetate in the cytosol. nitrilase (EC 3.5.5.1), encoded by ZMO1_ZMO1207 or ZMO1_ZMO1439.

superpathway of histidine, purine, and pyrimidine biosynthesis
- S-Dihydroorotate + Ubidecarenone => Orotate + 2-[(2E,6E,10E,14E,18E,22E,26E,30E,34E)-3,7,11,15,19,23,27,31,35,39-decamethyltetraconta-2,6,10,14,18,22,26,30,34,38-decaen-1-yl]-5,6-dimethoxy-3-methylbenzene-1,4-diol in the cytosol. (S)-dihydroorotate:quinone oxidoreductase (EC 1.3.5.2), encoded by ZMO1_ZMO0120.

superpathway of methylglyoxal degradation
- D-Lactate + Ubidecarenone => Pyruvate + 2-[(2E,6E,10E,14E,18E,22E,26E,30E,34E)-3,7,11,15,19,23,27,31,35,39-decamethyltetraconta-2,6,10,14,18,22,26,30,34,38-decaen-1-yl]-5,6-dimethoxy-3-methylbenzene-1,4-diol in the cytosol. lactate oxidation (EC 1.1.-.-), encoded by ZMO1_ZMO0256 or ldhA [ZMO1_ZMO1237].

aerobic respiration I (cytochrome c)
- NADH + H+ + Ubidecarenone => NAD + 2-[(2E,6E,10E,14E,18E,22E,26E,30E,34E)-3,7,11,15,19,23,27,31,35,39-decamethyltetraconta-2,6,10,14,18,22,26,30,34,38-decaen-1-yl]-5,6-dimethoxy-3-methylbenzene-1,4-diol in the cytosol. dihydronicotinamide adenine dinucleotide-coenzyme Q reductase (EC 1.6.5.2, 1.6.5.3), encoded by ndh [ZMO1_ZMO1113].

pyruvate to cytochrome bo oxidase electron transfer
- O2 [cytosol] + 4 H+ [cytosol] + 2 2-[(2E,6E,10E,14E,18E,22E,26E,30E,34E)-3,7,11,15,19,23,27,31,35,39-decamethyltetraconta-2,6,10,14,18,22,26,30,34,38-decaen-1-yl]-5,6-dimethoxy-3-methylbenzene-1,4-diol [cytosol] => 2 H2O [cytosol] + 4 H+ [periplasm] + 2 Ubidecarenone [cytosol]. ubiquinol oxidase (EC 1.10.3.-), encoded by cydA [ZMO1_ZMO1571] and cydB [ZMO1_ZMO1572].

Biomass and maintenance functions
- H2O + ATP => Phosphate + ADP + H+ in the cytosol. ATP pyrophosphohydrolase (EC 3.6.1.15, 3.6.1.3, 3.6.1.5), no gene assigned.